Methionine Metabolism in an organism or community that the file does not name
Subsystem of SRR9275282.asm1 (Gibbons-Lab/2021_microbiome_course_data), a genome-scale metabolic model of an organism or community that the file does not name. It holds 27 reactions and 20 genes.
The model file names no subsystems; reactions are grouped by the subsystem or pathway that their identifiers have in BiGG, VMH, KEGG or MetaCyc, so a group may be only a fragment of its pathway.

1. Acireductone dioxygenase (ARD_1), EC 1.13.11.54
   1,2-Dihydroxy-5-(methylthio)pent-1-en-3-one + O2 => 4-Methylthio-2-oxobutanoate + Formate + H+  (cytosol)
   Rhea 24504, 24505; KEGG R07364; MetaNetX MNXR95227

2. Methionine transaminase (ARAT), EC 2.6.1.5, 2.6.1.57
   4-Methylthio-2-oxobutanoate + L-Glutamate <=> 2-Oxoglutarate + H+ + L-Methionine  (cytosol)
   Genes: k141_93_21
   Rhea 25796, 25797; KEGG R07396; MetaNetX MNXR95923

3. Methionine adenosyltransferase (METAT), EC 2.5.1.6
   ATP + H2O + L-Methionine => S-Adenosyl-L-methionine + Phosphate + Diphosphate  (cytosol)
   Genes: k141_76_5
   Rhea 21080, 21081; KEGG R00177; MetaNetX MNXR101407

4. Homocysteine S-methyltransferase (HCYSMT), EC 2.1.1.10
   S-Adenosyl-L-methionine + L-Homocysteine => S-Adenosyl-L-homocysteine + H+ + L-Methionine  (cytosol)
   Genes: k141_282_66 or k141_53_21
   Rhea 21820, 21821; KEGG R00650; MetaNetX MNXR100577

5. S-adenosylhomocysteine nucleosidase (AHCYSNS), EC 3.2.2.9
   S-Adenosyl-L-homocysteine + H2O => Adenine + S-Ribosyl-L-homocysteine  (cytosol)
   Genes: k141_107_80 or k141_53_16
   Rhea 17805, 17806; KEGG R00194; MetaNetX MNXR95625

6. S-ribosylhomocysteine cleavage enzyme (RHCCE), EC 4.4.1.21
   S-Ribosyl-L-homocysteine => 4,5-dihydroxy-2,3-pentanedione + L-Homocysteine  (cytosol)
   Genes: k141_107_81
   Rhea 17753, 17754; KEGG R01291; MetaNetX MNXR104026

7. Adenosylhomocysteinase (AHCi), EC 3.3.1.1
   S-Adenosyl-L-homocysteine + H2O <=> Adenosine + L-Homocysteine  (cytosol)
   Genes: k141_107_80
   Rhea 21708, 21709; KEGG R00192; MetaNetX MNXR95492

8. Cystathionine beta synthase (CYSTS), EC 4.2.1.22
   L-Homocysteine + L-Serine => L-Cystathionine + H2O  (cytosol)
   Genes: k141_42_41
   Rhea 10112, 10113; KEGG R01290; MetaNetX MNXR97019

9. Cystathionine g lyase (CYSTGL), EC 4.4.1.1
   L-Cystathionine + H2O => 2-Oxobutanoate + L-Cysteine + Ammonium  (cytosol)
   Genes: k141_173_11 or k141_276_19
   Rhea 14005, 14006; KEGG R01001; MetaNetX MNXR97012

10. Metb1 (rev) (METB1), EC 2.5.1.48
   O Acetyl L homoserine + L-Cysteine <=> Acetate + L-Cystathionine + H+  (cytosol)
   Genes: k141_276_19
   Rhea 30931, 30932; KEGG R03217; MetaNetX MNXR95637

11. HCYSS2
   Acetate + H+ + L-Homocysteine + Sulfite + Oxidized thioredoxin => O Acetyl L homoserine + Reduced thioredoxin + Thiosulfate  (cytosol)
   Genes: k141_276_19

12. O acetylhomoserine  thiol  lyase (AHSERL), EC 2.5.1.49
   O Acetyl L homoserine + Methanethiol => Acetate + H+ + L-Methionine  (cytosol)
   Genes: k141_276_19 or (k141_173_11 and k141_42_41)
   Rhea 10048, 10049; KEGG R00651; MetaNetX MNXR95634

13. Methionine g lyase (METGL), EC 4.4.1.11
   H2O + L-Methionine => 2-Oxobutanoate + Methanethiol + Ammonium  (cytosol)
   Genes: k141_276_19
   Rhea 23800, 23801; KEGG R00654; MetaNetX MNXR101474

14. Methionine oxidation (spontaneous) (METOX1s)
   Hydrogen peroxide + L-Methionine => H2O + L-Methionine Sulfoxide  (cytosol)
   Genes: none (spontaneous)
   MetaNetX MNXR101479

15. L-methionine-S-oxide reductase (METSOXR1), EC 1.8.4.13, 1.8.4.14
   L-Methionine Sulfoxide + Reduced thioredoxin => H2O + L-Methionine + Oxidized thioredoxin  (cytosol)
   Genes: k141_103_88 or k141_148_37 or k141_153_231 or k141_168_2 or (k141_103_88 and k141_168_2) or (k141_103_88 and k141_18_17) or (k141_148_37 and k141_168_2) or (k141_148_37 and k141_18_17) or (k141_153_231 and k141_18_17)
   KEGG R02025; MetaNetX MNXR101484

16. Methionine oxidation 2 (spontaneous) (METOX2s)
   Hydrogen peroxide + L-Methionine => H2O + L-methionine-R-sulfoxide  (cytosol)
   Genes: none (spontaneous)
   MetaNetX MNXR138590

17. L-methionine-R-sulfoxide reductase (METSOXR2), EC 1.8.4.14
   L-methionine-R-sulfoxide + Reduced thioredoxin => H2O + L-Methionine + Oxidized thioredoxin  (cytosol)
   Genes: k141_103_88 or k141_148_37 or k141_153_231 or (k141_103_88 and k141_18_17) or (k141_148_37 and k141_18_17) or (k141_153_231 and k141_18_17)
   KEGG R07608; MetaNetX MNXR138594

18. MS_1
   L-Homocysteine + 5 Methyltetrahydropteroyltri L glutamate C25H36N8O12 <=> Tetrahydropteroyltri L glutamate C24H34N8O12 + L-Methionine  (cytosol)
   Genes: k141_49_113

19. O acetylhomoserine  thiol  lyase (AHSERL2), EC 2.5.1.49
   O Acetyl L homoserine + Hydrogen sulfide => Acetate + H+ + L-Homocysteine  (cytosol)
   Genes: k141_173_11 or k141_276_19
   Rhea 27822, 27823; KEGG R01287; MetaNetX MNXR95631

20. Methionine synthase (METS), EC 2.1.1.13
   5-Methyltetrahydrofolate + L-Homocysteine => H+ + L-Methionine + 5,6,7,8-Tetrahydrofolate  (cytosol)
   Genes: k141_183_44 or k141_282_66
   Rhea 11172, 11173; KEGG R00946; MetaNetX MNXR101481

21. O succinylhomoserine lyase  H2S (SHSL2), EC 2.5.1.-, 2.5.1.48
   Hydrogen sulfide + O-Succinyl-L-homoserine <=> L-Homocysteine + Succinate + H+  (cytosol)
   Genes: k141_276_19
   Rhea 27826, 27827; KEGG R01288; MetaNetX MNXR104382

22. O-succinylhomoserine lyase (H2S) (SHSL2r), EC 2.5.1.-, 2.5.1.48
   Hydrogen sulfide + O-Succinyl-L-homoserine <=> H+ + L-Homocysteine + Succinate  (cytosol)
   Genes: k141_276_19
   Rhea 27826, 27827; KEGG R01288; MetaNetX MNXR104382

23. Cystathionine b-lyase (CYSTL), EC 4.4.1.8
   L-Cystathionine + H2O => L-Homocysteine + Ammonium + Pyruvate  (cytosol)
   Genes: k141_100_53 or k141_173_11 or k141_270_60 or k141_276_19
   Rhea 13965, 13966; KEGG R01286; MetaNetX MNXR96469

24. O-succinylhomoserine lyase (L-cysteine) (SHSL1), EC 2.5.1.48
   L-Cysteine + O-Succinyl-L-homoserine => L-Cystathionine + H+ + Succinate  (cytosol)
   Genes: k141_173_11 or k141_276_19
   Rhea 20397, 20398; KEGG R03260; MetaNetX MNXR104380

25. Homoserine O trans acetylase (HSERTA), EC 2.3.1.31
   Acetyl-CoA + L-Homoserine => O Acetyl L homoserine + CoA  (cytosol)
   Genes: k141_100_29 or k141_276_19
   Rhea 13701, 13702; KEGG R01776; MetaNetX MNXR100736

26. Homoserine O-succinyltransferase (HSST), EC 2.3.1.46
   L-Homoserine + Succinyl-CoA => CoA + O-Succinyl-L-homoserine  (cytosol)
   Genes: k141_100_29
   Rhea 22008, 22009; KEGG R01777; MetaNetX MNXR100741

27. O succinylhomoserine lyase  elimination   reversible (SHSL4r), EC 2.5.1.48, 4.2.99.9
   H2O + O-Succinyl-L-homoserine => 2-Oxobutanoate + H+ + Ammonium + Succinate  (cytosol)
   Genes: k141_276_19
   KEGG R00999; MetaNetX MNXR104384